Pathway: beta-Lactam resistance - Caulobacter sp. ErkDOM-YI
KEGG pathway caue01501
Organism: Caulobacter sp. ErkDOM-YI (Prokaryotes > Bacteria > Alphaproteobacteria > Caulobacter)
The steps and any description are KEGG's general ones. This genome's genes are matched to them by orthology.
Only part of this genome's gene assignments is listed here.
Class: Human Diseases > Drug resistance: antimicrobial

Interactions and regulation (reference wiring, genes placed by orthology)
- beta-Lactam antibiotics inhibits mrdA.

Genes
- nagZ (ACN2C6_05610): beta-N-acetylhexosaminidase [K01207; EC 3.2.1.52]
- mrdA (ACN2C6_05900): penicillin-binding protein 2 [K05515; EC 3.4.16.4]
